Organism: Bos taurus
Category: Metabolite Pathway / Metabolic
Propagated by homology from SMP0032647

Reactions among these elements:
1. Dihydroxyacetone phosphate + NADH => Glycerol 3-phosphate + NAD; catalyst: Glycerol-3-phosphate dehydrogenase [NAD(+)], cytoplasmic (GPD1)
2. Pentadecanoyl-CoA + Glycerol 3-phosphate => Coenzyme A + LysoPA(15:0/0:0); catalyst: Glycerol-3-phosphate acyltransferase (GNPAT), glycerol-3-phosphate acyltransferase
3. LysoPA(15:0/0:0) + Eicosadienoyl-CoA => Coenzyme A + PA(15:0/20:2(11Z,14Z)); catalyst: 1-Acyl-sn-glycerol-3-phosphate acyltransferase (AGPAT1)
4. PA(15:0/20:2(11Z,14Z)) + Water => DG(15:0/20:2(11Z,14Z)/0:0) + Phosphate; catalyst: Phosphatidate phosphatase
5. DG(15:0/20:2(11Z,14Z)/0:0) + Myristoleoyl-CoA => TG(15:0/20:2(11Z,14Z)/14:1(9Z)) + Coenzyme A; catalyst: Diacylglycerol O-acyltransferase

Proteins:
Glycerol-3-phosphate dehydrogenase [NAD(+)], cytoplasmic (GPD1, Q5EA88)

Metabolites:
Coenzyme A; DG(15:0/20:2(11Z,14Z)/0:0); Dihydroxyacetone phosphate; Eicosadienoyl-CoA; Glycerol 3-phosphate; Hydrogen Ion; LysoPA(15:0/0:0); Myristoleoyl-CoA; NAD; NADH; PA(15:0/20:2(11Z,14Z)); Pentadecanoyl-CoA; Phosphate; TG(15:0/20:2(11Z,14Z)/14:1(9Z)); Water

Summary:
A triglyceride (TG, triacylglycerol, TAG, or triacylglyceride) is an ester derived from glycerol and three fatty acids. Triglycerides are the main constituents of body fat in humans and other animals, as well as vegetable fat. They are also present in the blood to enable the bidirectional transference of adipose fat and blood glucose from the liver, and are a major component of human skin oils. (Wikipedia) De novo biosynthesis of triglycerides is also known as the phosphatidic acid pathway, and it is mainly associated with the liver and adipose tissue. All membrane-localized enzymes are coloured dark green in the image. First, dihydroxyacetone phosphate (or glycerone phosphate) from glycolysis is used by the cytosolic enzyme glycerol-3-phosphate dehydrogenase [NAD(+)] to synthesize sn-glycerol 3-phosphate. Second, the mitochondrial outer membrane enzyme glycerol-3-phosphate acyltransferase esterifies an acyl-group to the sn-1 position of sn-glycerol 3-phosphate to form 1-acyl-sn-glycerol 3-phosphate (lysophosphatidic acid or LPA). The next three steps are localized to the endoplasmic reticulum membrane. The enzyme 1-acyl-sn-glycerol-3-phosphate acyltransferase converts LPA into phosphatidic acid (1,2-diacyl-sn-glycerol 3-phosphate) by esterifying an acyl-group to the sn-2 position of the glycerol backbone. Next, magnesium-dependent phosphatidate phosphatase catalyzes the conversion of phosphatidic acid into diacylglycerol. Last, the enzyme diacylglycerol O-acyltransferase synthesizes triacylglycerol from diacylglycerol and a fatty acyl-CoA.

References:
PMID 16305752, PMID 16276094, PMID 11860120, PMID 19393038, PMID 11827942, PMID 12077321

Pathway: De Novo Triacylglycerol Biosynthesis TG(15:0/20:2(11Z,14Z)/14:1(9Z)) (SMP0159195)